Path2Models BMID000000140587: Dioxin degradation
Organism: Staphylococcus haemolyticus (strain JCSC1435)
2 reactions and 3 genes.
The model assigns no subsystems; reactions are grouped by the KEGG pathway of their KEGG reaction, so a group may be only a fragment of its pathway. Arrows are two-way because the pipeline did not curate directions.

reaction | equation | compartment | EC | gene rule | PMID
MNXR353_i: acetaldehyde:NAD+ oxidoreductase (CoA-acetylating) | H(+) + NADH(2-) + acetyl-CoA(4-) <-> CoA + acetaldehyde + NAD(+) | intracellular | 1.2.1.10 | MetaCyc_GJX7_1049_MONOMER | -
MNXR59574_i: R03966 | (3E)-2-oxohex-3-enedioate <-> (3E)-2-oxohex-3-enedioate | intracellular | 5.3.2.-, 5.3.2.6 | SH1546 or MetaCyc_GJX7_1600_MONOMER | -